# Biosynthesis of cofactors - Chryseobacterium sp. 6424
KEGG pathway chrz01240
Organism: Chryseobacterium sp. 6424 (Prokaryotes > Bacteria > Bacteroidota > Chryseobacterium)
The steps and any description are KEGG's general ones. This genome's genes are matched to them by orthology.
Class: Pathway map

[Tetrahydrofolate biosynthesis, GTP => THF (module M00126, complete in this genome)]
Step 1: GTP => Formamidopyrimidine nucleoside triphosphate. GTP + H2O <=> Formamidopyrimidine nucleoside triphosphate (R00428, EC 3.5.4.16). Catalysed by GTP cyclohydrolase IA: CO230_10385.
Step 2: Formamidopyrimidine nucleoside triphosphate => 2,5-Diaminopyrimidine nucleoside triphosphate. Formamidopyrimidine nucleoside triphosphate + H2O <=> 2,5-Diaminopyrimidine nucleoside triphosphate + Formate (R05046, EC 3.5.4.16). Catalysed by GTP cyclohydrolase IA: CO230_10385.
Step 3: 2,5-Diaminopyrimidine nucleoside triphosphate <=> 2,5-Diamino-6-(5'-triphosphoryl-3',4'-trihydroxy-2'-oxopentyl)-amino-4-oxopyrimidine (R05048, EC 3.5.4.16). Catalysed by GTP cyclohydrolase IA: CO230_10385.
Step 4: 2,5-Diamino-6-(5'-triphosphoryl-3',4'-trihydroxy-2'-oxopentyl)-amino-4-oxopyrimidine => 7,8-Dihydroneopterin 3'-triphosphate. 7,8-Dihydroneopterin 3'-triphosphate + H2O <=> 2,5-Diamino-6-(5'-triphosphoryl-3',4'-trihydroxy-2'-oxopentyl)-amino-4-oxopyrimidine (R04639, EC 3.5.4.16). Catalysed by GTP cyclohydrolase IA: CO230_10385.
Step 5: 7,8-Dihydroneopterin 3'-triphosphate => Dihydroneopterin phosphate. Reaction R04638. No gene is listed for this step.
Step 6: Dihydroneopterin phosphate => 7,8-Dihydroneopterin. Reaction R04621. No gene is listed for this step.
Alternative to steps 5-6: 7,8-Dihydroneopterin 3'-triphosphate => 7,8-Dihydroneopterin. 7,8-Dihydroneopterin 3'-triphosphate + 3 H2O <=> 7,8-Dihydroneopterin + 3 Orthophosphate (R04620, EC 3.1.3.1). Catalysed by alkaline phosphatase: CO230_02780.
Step 7: 7,8-Dihydroneopterin => 6-(Hydroxymethyl)-7,8-dihydropterin. 7,8-Dihydroneopterin <=> Glycolaldehyde + 6-(Hydroxymethyl)-7,8-dihydropterin (R03504, EC 4.1.2.25). Catalysed by 7,8-dihydroneopterin aldolase/epimerase/oxygenase: folB (CO230_10120).
Step 8: 6-(Hydroxymethyl)-7,8-dihydropterin => 6-Hydroxymethyl-7,8-dihydropterin diphosphate. ATP + 6-(Hydroxymethyl)-7,8-dihydropterin <=> AMP + 6-Hydroxymethyl-7,8-dihydropterin diphosphate (R03503, EC 2.7.6.3). Catalysed by 2-amino-4-hydroxy-6-hydroxymethyldihydropteridine diphosphokinase: folK (CO230_09695).
Step 9: From the product of step 7: 6-(Hydroxymethyl)-7,8-dihydropterin => Dihydropteroate. 6-(Hydroxymethyl)-7,8-dihydropterin + 4-Aminobenzoate <=> Dihydropteroate + H2O (R03066, EC 2.5.1.15). Catalysed by dihydropteroate synthase: folP (CO230_04990).
Step 10: From the product of step 8: 6-Hydroxymethyl-7,8-dihydropterin diphosphate => Dihydropteroate. 6-Hydroxymethyl-7,8-dihydropterin diphosphate + 4-Aminobenzoate <=> Diphosphate + Dihydropteroate (R03067, EC 2.5.1.15). Catalysed by dihydropteroate synthase: folP.
Step 11: Dihydropteroate => Dihydrofolate. ATP + Dihydropteroate + L-Glutamate <=> ADP + Orthophosphate + Dihydrofolate (R02237, EC 6.3.2.12, 6.3.2.17). Catalysed by dihydrofolate synthase / folylpolyglutamate synthase: CO230_00310.
Step 12: Dihydrofolate <=> Tetrahydrofolate. Tetrahydrofolate + NAD+ <=> Dihydrofolate + NADH + H+ (R00936, EC 1.5.1.3). Catalysed by dihydrofolate reductase: CO230_09765. Alternatively: Tetrahydrofolate + NADP+ <=> Dihydrofolate + NADPH + H+ (R00939, EC 1.5.1.3). Catalysed by dihydrofolate reductase: CO230_09765.

[Pyrimidine ribonucleotide biosynthesis, UMP => UDP/UTP,CDP/CTP (module M00052, complete in this genome)]
Step 1: UMP <=> UDP. ATP + UMP <=> ADP + UDP (R00158, EC 2.7.4.22). Catalysed by uridylate kinase: CO230_05975.
Step 2: UDP <=> UTP. ATP + UDP <=> ADP + UTP (R00156, EC 2.7.4.6). Catalysed by nucleoside-diphosphate kinase: CO230_06310.
Step 3: UTP => CTP. ATP + UTP + Ammonia <=> ADP + Orthophosphate + CTP (R00571, EC 6.3.4.2). Catalysed by CTP synthase: CO230_01360. Alternatively: ATP + UTP + L-Glutamine + H2O <=> ADP + Orthophosphate + CTP + L-Glutamate (R00573, EC 6.3.4.2). Catalysed by CTP synthase: CO230_01360.
Step 4: CTP <=> CDP. ATP + CDP <=> ADP + CTP (R00570, EC 2.7.4.6). Catalysed by nucleoside-diphosphate kinase: CO230_06310.

[NAD biosynthesis, aspartate => quinolinate => NAD (module M00115, complete in this genome)]
Step 1: L-Aspartate => Iminoaspartate. L-Aspartate + Oxygen <=> Iminoaspartate + Hydrogen peroxide (R00481, EC 1.4.3.16). Catalysed by L-aspartate oxidase: nadB (CO230_10955).
Step 2: Iminoaspartate => Quinolinate. Quinolinate + 2 H2O + Orthophosphate <=> Iminoaspartate + Glycerone phosphate (R04292, EC 2.5.1.72). Catalysed by quinolinate synthase: CO230_10115.
Step 3: Quinolinate => Nicotinate D-ribonucleotide. Nicotinate D-ribonucleotide + Diphosphate + CO2 <=> Quinolinate + 5-Phospho-alpha-D-ribose 1-diphosphate (R03348, EC 2.4.2.19). Catalysed by nicotinate-nucleotide pyrophosphorylase (carboxylating): nadC (CO230_10965).
Step 4: Nicotinate D-ribonucleotide => Deamino-NAD+. ATP + Nicotinate D-ribonucleotide <=> Diphosphate + Deamino-NAD+ (R03005, EC 2.7.7.18). Catalysed by nicotinate-nucleotide adenylyltransferase: CO230_10035.
Step 5: Deamino-NAD+ => NAD+. ATP + Deamino-NAD+ + Ammonia <=> AMP + Diphosphate + NAD+ (R00189, EC 6.3.1.5). Catalysed by NAD+ synthase: nadE (CO230_09085).

[Coenzyme A biosynthesis, pantothenate => CoA (module M00120, complete in this genome)]
Step 1: Pantothenate => D-4'-Phosphopantothenate. ATP + Pantothenate <=> ADP + D-4'-Phosphopantothenate (R03018, EC 2.7.1.33). Catalysed by type III pantothenate kinase: CO230_00510.
Step 2: D-4'-Phosphopantothenate => (R)-4'-Phosphopantothenoyl-L-cysteine. CTP + D-4'-Phosphopantothenate + L-Cysteine <=> CMP + Diphosphate + (R)-4'-Phosphopantothenoyl-L-cysteine (R04231, EC 6.3.2.5). Catalysed by phosphopantothenoylcysteine decarboxylase / phosphopantothenate---cysteine ligase: coaBC (CO230_00055), coaBC (CO230_12055).
Step 3: (R)-4'-Phosphopantothenoyl-L-cysteine => Pantetheine 4'-phosphate. (R)-4'-Phosphopantothenoyl-L-cysteine <=> Pantetheine 4'-phosphate + CO2 (R03269, EC 4.1.1.36). Catalysed by phosphopantothenoylcysteine decarboxylase / phosphopantothenate---cysteine ligase: coaBC.
Step 4: Pantetheine 4'-phosphate => Dephospho-CoA. ATP + Pantetheine 4'-phosphate <=> Diphosphate + Dephospho-CoA (R03035, EC 2.7.7.3). Catalysed by pantetheine-phosphate adenylyltransferase: CO230_09780.
Step 5: Dephospho-CoA => CoA. ATP + Dephospho-CoA <=> ADP + CoA (R00130, EC 2.7.1.24). Catalysed by dephospho-CoA kinase: CO230_09835.

[Lipoic acid biosynthesis, plants and bacteria, octanoyl-ACP => dihydrolipoyl-E2/H (module M00881, complete in this genome)]
Step 1: Octanoyl-[acp] => [Lipoyl-carrier protein E2]-N6-octanoyl-L-lysine. Octanoyl-[acp] + Lipoyl-carrier protein E2 <=> [Lipoyl-carrier protein E2]-N6-octanoyl-L-lysine + Acyl-carrier protein (R12427, EC 2.3.1.181). Catalysed by lipoyl(octanoyl) transferase: CO230_04845.
Step 2: [Lipoyl-carrier protein E2]-N6-octanoyl-L-lysine => Enzyme N6-(dihydrolipoyl)lysine. [Lipoyl-carrier protein E2]-N6-octanoyl-L-lysine + [Fe-S] cluster scaffold protein carrying a [4Fe-4S]2+ cluster + 2 S-Adenosyl-L-methionine + 2 Reduced [2Fe-2S] ferredoxin + 8 H+ <=> Enzyme N6-(dihydrolipoyl)lysine + [Fe-S] cluster scaffold protein + 2 Hydrogen sulfide + 4 Fe2+ + 2 L-Methionine + 2 5'-Deoxyadenosine + 2 Oxidized [2Fe-2S] ferredoxin (R12423, EC 2.8.1.8). Catalysed by lipoyl synthase: lipA (CO230_09190).
Step 3: From the substrate of step 1: Octanoyl-[acp] => [Glycine cleavage system H]-N6-octanoyl-L-lysine. Octanoyl-[acp] + Glycine cleavage system H <=> [Glycine cleavage system H]-N6-octanoyl-L-lysine + Acyl-carrier protein (R12428, EC 2.3.1.181). Catalysed by lipoyl(octanoyl) transferase: CO230_04845.
Step 4: [Glycine cleavage system H]-N6-octanoyl-L-lysine => Dihydrolipoylprotein. [Glycine cleavage system H]-N6-octanoyl-L-lysine + [Fe-S] cluster scaffold protein carrying a [4Fe-4S]2+ cluster + 2 S-Adenosyl-L-methionine + 2 Reduced [2Fe-2S] ferredoxin + 8 H+ <=> Dihydrolipoylprotein + [Fe-S] cluster scaffold protein + 2 Hydrogen sulfide + 4 Fe2+ + 2 L-Methionine + 2 5'-Deoxyadenosine + 2 Oxidized [2Fe-2S] ferredoxin (R12424, EC 2.8.1.8). Catalysed by lipoyl synthase: lipA.

[Heme biosynthesis, plants and bacteria, glutamate => heme (module M00121, partly present)]
Step 1: L-Glutamate => L-Glutamyl-tRNA(Glu). tRNA(Glu) + L-Glutamate + ATP <=> L-Glutamyl-tRNA(Glu) + Diphosphate + AMP (R05578, EC 6.1.1.24). Catalysed by nondiscriminating glutamyl-tRNA synthetase: CO230_09570.
Step 2: L-Glutamyl-tRNA(Glu) => (S)-4-Amino-5-oxopentanoate. L-Glutamyl-tRNA(Glu) + NADPH + H+ <=> (S)-4-Amino-5-oxopentanoate + tRNA(Glu) + NADP+ (R04109, EC 1.2.1.70). Catalysed by glutamyl-tRNA reductase: hemA (CO230_00460).
Step 3: (S)-4-Amino-5-oxopentanoate => 5-Aminolevulinate. 5-Aminolevulinate <=> (S)-4-Amino-5-oxopentanoate (R02272, EC 5.4.3.8). Catalysed by glutamate-1-semialdehyde 2,1-aminomutase: hemL (CO230_02820).
Step 4: 5-Aminolevulinate => Porphobilinogen. 2 5-Aminolevulinate <=> Porphobilinogen + 2 H2O (R00036, EC 4.2.1.24). Catalysed by porphobilinogen synthase: CO230_02615.
Step 5: Porphobilinogen => Hydroxymethylbilane. 4 Porphobilinogen + H2O <=> Hydroxymethylbilane + 4 Ammonia (R00084, EC 2.5.1.61). Catalysed by hydroxymethylbilane synthase: CO230_00455.
Step 6: Hydroxymethylbilane => Uroporphyrinogen III. Hydroxymethylbilane <=> Uroporphyrinogen III + H2O (R03165, EC 4.2.1.75). Catalysed by uroporphyrinogen-III synthase: CO230_00450, CO230_11245.
Step 7: Uroporphyrinogen III => Coproporphyrinogen III. Uroporphyrinogen III <=> Coproporphyrinogen III + 4 CO2 (R03197, EC 4.1.1.37). Catalysed by uroporphyrinogen decarboxylase: hemE (CO230_00445).
Step 8: Coproporphyrinogen III => Protoporphyrinogen IX. Coproporphyrinogen III + 2 S-Adenosyl-L-methionine <=> Protoporphyrinogen IX + 2 CO2 + 2 L-Methionine + 2 5'-Deoxyadenosine (R06895, EC 1.3.98.3). Catalysed by oxygen-independent coproporphyrinogen III oxidase: hemN (CO230_03930).
Step 9: Protoporphyrinogen IX => Protoporphyrin. Protoporphyrinogen IX + 3 Acceptor <=> Protoporphyrin + 3 Reduced acceptor (R12605, EC 1.3.99.-). Catalysed by protoporphyrinogen IX oxidase: CO230_05475.
Step 10: Protoporphyrin => Heme. Protoporphyrin + Fe2+ <=> Heme + 2 H+ (R00310, EC 4.98.1.1). Catalysed by protoporphyrin/coproporphyrin ferrochelatase: CO230_10150.

[Riboflavin biosynthesis, plants and bacteria, GTP => riboflavin/FMN/FAD (module M00125, partly present)]
Step 1: GTP => 2,5-Diamino-6-(5-phospho-D-ribosylamino)pyrimidin-4(3H)-one. GTP + 4 H2O <=> Formate + 2,5-Diamino-6-(5-phospho-D-ribosylamino)pyrimidin-4(3H)-one + 2 Orthophosphate (R00425, EC 3.5.4.25). Catalysed by GTP cyclohydrolase II: ribA (CO230_01010); 3,4-dihydroxy 2-butanone 4-phosphate synthase / GTP cyclohydrolase II: ribB (CO230_10220).
Step 2: 2,5-Diamino-6-(5-phospho-D-ribosylamino)pyrimidin-4(3H)-one => 5-Amino-6-(5'-phosphoribosylamino)uracil. 2,5-Diamino-6-(5-phospho-D-ribosylamino)pyrimidin-4(3H)-one + H2O <=> 5-Amino-6-(5'-phosphoribosylamino)uracil + Ammonia (R03459, EC 3.5.4.26). Catalysed by diaminohydroxyphosphoribosylaminopyrimidine deaminase / 5-amino-6-(5-phosphoribosylamino)uracil reductase: ribD (CO230_08395).
Step 3: 5-Amino-6-(5'-phosphoribosylamino)uracil => 5-Amino-6-(5'-phospho-D-ribitylamino)uracil. 5-Amino-6-(5'-phospho-D-ribitylamino)uracil + NADP+ <=> 5-Amino-6-(5'-phosphoribosylamino)uracil + NADPH + H+ (R03458, EC 1.1.1.193). Catalysed by diaminohydroxyphosphoribosylaminopyrimidine deaminase / 5-amino-6-(5-phosphoribosylamino)uracil reductase: ribD.
Step 4: 5-Amino-6-(5'-phospho-D-ribitylamino)uracil => 5-Amino-6-(1-D-ribitylamino)uracil. Reaction R07280. No gene is listed for this step.
Step 5: New starting compound: D-Ribulose 5-phosphate => L-3,4-Dihydroxybutan-2-one 4-phosphate. D-Ribulose 5-phosphate <=> L-3,4-Dihydroxybutan-2-one 4-phosphate + Formate (R07281, EC 4.1.99.12). Catalysed by 3,4-dihydroxy 2-butanone 4-phosphate synthase / GTP cyclohydrolase II: ribB.
Step 6: 5-Amino-6-(1-D-ribitylamino)uracil + L-3,4-Dihydroxybutan-2-one 4-phosphate => 6,7-Dimethyl-8-(D-ribityl)lumazine. 5-Amino-6-(1-D-ribitylamino)uracil + L-3,4-Dihydroxybutan-2-one 4-phosphate <=> 6,7-Dimethyl-8-(D-ribityl)lumazine + 2 H2O + Orthophosphate (R04457, EC 2.5.1.78). Catalysed by 6,7-dimethyl-8-ribityllumazine synthase: CO230_11165.
Step 7: 6,7-Dimethyl-8-(D-ribityl)lumazine => Riboflavin. 2 6,7-Dimethyl-8-(D-ribityl)lumazine <=> Riboflavin + 5-Amino-6-(1-D-ribitylamino)uracil (R00066, EC 2.5.1.9). Catalysed by riboflavin synthase: CO230_09640.
Step 8: Riboflavin => FMN. ATP + Riboflavin <=> ADP + FMN (R00549, EC 2.7.1.26). Catalysed by riboflavin kinase / FMN adenylyltransferase: CO230_05995.
Step 9: FMN => FAD. ATP + FMN <=> Diphosphate + FAD (R00161, EC 2.7.7.2). Catalysed by riboflavin kinase / FMN adenylyltransferase: CO230_05995.

[Menaquinone biosynthesis, chorismate (+ polyprenyl-PP) => menaquinol (module M00116, partly present)]
Step 1: Chorismate <=> Isochorismate. Reaction R01717. No gene is listed for this step.
Step 2: Isochorismate => 2-Succinyl-5-enolpyruvyl-6-hydroxy-3-cyclohexene-1-carboxylate. Isochorismate + 2-Oxoglutarate <=> 2-Succinyl-5-enolpyruvyl-6-hydroxy-3-cyclohexene-1-carboxylate + CO2 (R08165, EC 2.2.1.9). Catalysed by 2-succinyl-5-enolpyruvyl-6-hydroxy-3-cyclohexene-1-carboxylate synthase: menD (CO230_11395).
Step 3: 2-Succinyl-5-enolpyruvyl-6-hydroxy-3-cyclohexene-1-carboxylate => (1R,6R)-6-Hydroxy-2-succinylcyclohexa-2,4-diene-1-carboxylate. Reaction R08166. No gene is listed for this step.
Step 4: (1R,6R)-6-Hydroxy-2-succinylcyclohexa-2,4-diene-1-carboxylate => 2-Succinylbenzoate. Reaction R04031. No gene is listed for this step.
Step 5: 2-Succinylbenzoate => 2-Succinylbenzoyl-CoA. ATP + 2-Succinylbenzoate + CoA <=> AMP + Diphosphate + 2-Succinylbenzoyl-CoA (R04030, EC 6.2.1.26). Catalysed by o-succinylbenzoate---CoA ligase: CO230_01330.
Step 6: 2-Succinylbenzoyl-CoA => 1,4-Dihydroxy-2-naphthoyl-CoA. 2-Succinylbenzoyl-CoA <=> 1,4-Dihydroxy-2-naphthoyl-CoA + H2O (R07263, EC 4.1.3.36). Catalysed by naphthoate synthase: CO230_05070.
Step 7: 1,4-Dihydroxy-2-naphthoyl-CoA => 1,4-Dihydroxy-2-naphthoate. 1,4-Dihydroxy-2-naphthoyl-CoA + H2O <=> 1,4-Dihydroxy-2-naphthoate + CoA (R07262, EC 3.1.2.28). Catalysed by 1,4-dihydroxy-2-naphthoyl-CoA hydrolase: CO230_08965.
Step 8: 1,4-Dihydroxy-2-naphthoate + all-trans-Polyprenyl diphosphate => Demethylmenaquinol. all-trans-Polyprenyl diphosphate + 1,4-Dihydroxy-2-naphthoate <=> Demethylmenaquinol + Diphosphate + CO2 (R10757, EC 2.5.1.74). Catalysed by 1,4-dihydroxy-2-naphthoate polyprenyltransferase: menA (CO230_05075).
Step 9: Demethylmenaquinol => Menaquinol. Demethylmenaquinol + S-Adenosyl-L-methionine <=> Menaquinol + S-Adenosyl-L-homocysteine (R09736, EC 2.1.1.163). Catalysed by demethylmenaquinone methyltransferase / 2-methoxy-6-polyprenyl-1,4-benzoquinol methylase: CO230_03380.

[Pimeloyl-ACP biosynthesis, BioC-BioH pathway, malonyl-ACP => pimeloyl-ACP (module M00572, partly present)]
Step 1: Malonyl-[acyl-carrier protein] => Malonyl-[acp] methyl ester. Reaction R09543. No gene is listed for this step.
Step 2: Malonyl-[acp] methyl ester => 3-Ketoglutaryl-[acp] methyl ester. Malonyl-[acp] methyl ester + Malonyl-[acyl-carrier protein] <=> 3-Ketoglutaryl-[acp] methyl ester + CO2 + Acyl-carrier protein (R10115, EC 2.3.1.179). Catalysed by 3-oxoacyl-[acyl-carrier-protein] synthase II: fabF (CO230_10575).
Step 3: 3-Ketoglutaryl-[acp] methyl ester => 3-Hydroxyglutaryl-[acp] methyl ester. 3-Ketoglutaryl-[acp] methyl ester + NADPH + H+ <=> 3-Hydroxyglutaryl-[acp] methyl ester + NADP+ (R10116, EC 1.1.1.100). Catalysed by 3-oxoacyl-[acyl-carrier protein] reductase: fabG (CO230_11940).
Step 4: 3-Hydroxyglutaryl-[acp] methyl ester => Enoylglutaryl-[acp] methyl ester. Reaction R10117. No gene is listed for this step.
Step 5: Enoylglutaryl-[acp] methyl ester => Glutaryl-[acp] methyl ester. Enoylglutaryl-[acp] methyl ester + NADPH + H+ <=> Glutaryl-[acp] methyl ester + NADP+ (R10118, EC 1.3.1.10). Catalysed by enoyl-[acyl-carrier protein] reductase I: CO230_11105.
Step 6: Glutaryl-[acp] methyl ester => 3-Ketopimeloyl-[acp] methyl ester. Glutaryl-[acp] methyl ester + Malonyl-[acyl-carrier protein] <=> 3-Ketopimeloyl-[acp] methyl ester + CO2 + Acyl-carrier protein (R10119, EC 2.3.1.179). Catalysed by 3-oxoacyl-[acyl-carrier-protein] synthase II: fabF.
Step 7: 3-Ketopimeloyl-[acp] methyl ester => 3-Hydroxypimeloyl-[acp] methyl ester. 3-Ketopimeloyl-[acp] methyl ester + NADPH + H+ <=> 3-Hydroxypimeloyl-[acp] methyl ester + NADP+ (R10120, EC 1.1.1.100). Catalysed by 3-oxoacyl-[acyl-carrier protein] reductase: fabG.
Step 8: 3-Hydroxypimeloyl-[acp] methyl ester => Enoylpimeloyl-[acp] methyl ester. Reaction R10121. No gene is listed for this step.
Step 9: Enoylpimeloyl-[acp] methyl ester => Pimeloyl-[acyl-carrier protein] methyl ester. Enoylpimeloyl-[acp] methyl ester + NADPH + H+ <=> Pimeloyl-[acyl-carrier protein] methyl ester + NADP+ (R10122, EC 1.3.1.10). Catalysed by enoyl-[acyl-carrier protein] reductase I: CO230_11105.
Step 10: Pimeloyl-[acyl-carrier protein] methyl ester => Pimeloyl-[acyl-carrier protein]. Reaction R09725. No gene is listed for this step.

[Pantothenate biosynthesis, valine/L-aspartate => pantothenate (module M00119, partly present)]
Step 1: L-Valine <=> 3-Methyl-2-oxobutanoic acid. L-Valine + 2-Oxoglutarate <=> 3-Methyl-2-oxobutanoic acid + L-Glutamate (R01214, EC 2.6.1.42). Catalysed by branched-chain amino acid aminotransferase: CO230_06275.
Step 2: 3-Methyl-2-oxobutanoic acid => 2-Dehydropantoate. 5,10-Methylenetetrahydrofolate + 3-Methyl-2-oxobutanoic acid + H2O <=> Tetrahydrofolate + 2-Dehydropantoate (R01226, EC 2.1.2.11). Catalysed by 3-methyl-2-oxobutanoate hydroxymethyltransferase: panB (CO230_00695).
Step 3: 2-Dehydropantoate => (R)-Pantoate. Reaction R02472. No gene is listed for this step.
Step 4: New starting compound: L-Aspartate => beta-Alanine. L-Aspartate <=> beta-Alanine + CO2 (R00489, EC 4.1.1.11). Catalysed by aspartate 1-decarboxylase: CO230_07940.
Step 5: (R)-Pantoate + beta-Alanine => Pantothenate. ATP + (R)-Pantoate + beta-Alanine <=> AMP + Diphosphate + Pantothenate (R02473, EC 6.3.2.1). Catalysed by pantoate--beta-alanine ligase: CO230_03235.

[Molybdenum cofactor biosynthesis, GTP => molybdenum cofactor (module M00880, partly present)]
Step 1: GTP => (8S)-3',8-Cyclo-7,8-dihydroguanosine 5'-triphosphate. GTP + S-Adenosyl-L-methionine + Reduced acceptor <=> (8S)-3',8-Cyclo-7,8-dihydroguanosine 5'-triphosphate + 5'-Deoxyadenosine + L-Methionine + Acceptor (R09394, EC 4.1.99.22). Catalysed by GTP 3',8-cyclase: moaA (CO230_10680).
Step 2: (8S)-3',8-Cyclo-7,8-dihydroguanosine 5'-triphosphate => Precursor Z. (8S)-3',8-Cyclo-7,8-dihydroguanosine 5'-triphosphate + H2O <=> Precursor Z + Diphosphate (R11372, EC 4.6.1.17). Catalysed by cyclic pyranopterin monophosphate synthase: CO230_10715.
Step 3: Precursor Z => Molybdopterin. Precursor Z + 2 Thiocarboxy-[sulfur-carrier protein] <=> Molybdopterin + 2 Sulfur-carrier protein (R09395, EC 2.8.1.12). Catalysed by molybdopterin synthase catalytic subunit: CO230_10710.
Step 4: Molybdopterin => Adenylated molybdopterin. Reaction R09726. No gene is listed for this step.
Step 5: Adenylated molybdopterin => Molybdoenzyme molybdenum cofactor. Adenylated molybdopterin + Molybdate <=> Molybdoenzyme molybdenum cofactor + AMP + H2O (R09735, EC 2.10.1.1). Catalysed by molybdopterin molybdotransferase: CO230_10685.

[Adenine ribonucleotide biosynthesis, IMP => ADP,ATP (module M00049, partly present)]
Step 1: IMP => N6-(1,2-Dicarboxyethyl)-AMP. GTP + IMP + L-Aspartate <=> GDP + Orthophosphate + N6-(1,2-Dicarboxyethyl)-AMP (R01135, EC 6.3.4.4). Catalysed by adenylosuccinate synthase: CO230_07790.
Step 2: N6-(1,2-Dicarboxyethyl)-AMP => AMP. Reaction R01083. No gene is listed for this step.
Step 3: AMP => ADP. ATP + AMP <=> 2 ADP (R00127, EC 2.7.4.3). Catalysed by adenylate kinase: CO230_07800.
Step 4: ADP => ATP. ATP + NDP <=> ADP + Nucleoside triphosphate (R00331, EC 2.7.4.6). Catalysed by nucleoside-diphosphate kinase: CO230_06310.

[C1-unit interconversion, prokaryotes (module M00140, partly present)]
Step 1: Tetrahydrofolate => 5,10-Methylenetetrahydrofolate. 5,10-Methylenetetrahydrofolate + Glycine + H2O <=> Tetrahydrofolate + L-Serine (R00945, EC 2.1.2.1). Catalysed by glycine hydroxymethyltransferase: glyA (CO230_10050).
Step 2: 5,10-Methylenetetrahydrofolate <=> 5,10-Methenyltetrahydrofolate. 5,10-Methylenetetrahydrofolate + NADP+ <=> 5,10-Methenyltetrahydrofolate + NADPH (R01220, EC 1.5.1.5). Catalysed by methylenetetrahydrofolate dehydrogenase (NADP+) / methenyltetrahydrofolate cyclohydrolase: CO230_00585.
Step 3: 5,10-Methenyltetrahydrofolate <=> 10-Formyltetrahydrofolate. 5,10-Methenyltetrahydrofolate + H2O <=> 10-Formyltetrahydrofolate + H+ (R01655, EC 3.5.4.9). Catalysed by methylenetetrahydrofolate dehydrogenase (NADP+) / methenyltetrahydrofolate cyclohydrolase: CO230_00585.
Step 4: 10-Formyltetrahydrofolate => Tetrahydrofolate. Reaction R00943. No gene is listed for this step.

[Further reactions]
Thiamin monophosphate => Thiamin diphosphate. ATP + Thiamin monophosphate <=> ADP + Thiamin diphosphate (R00617, EC 2.7.4.16). Catalysed by thiamine-monophosphate kinase: thiL (CO230_11330).
2-Methoxy-6-all-trans-polyprenyl-1,4-benzoquinol => 5-Methoxy-2-methyl-3-(all-trans-polyprenyl)benzene-1,4-diol. S-Adenosyl-L-methionine + 2-Methoxy-6-all-trans-polyprenyl-1,4-benzoquinol <=> S-Adenosyl-L-homocysteine + 5-Methoxy-2-methyl-3-(all-trans-polyprenyl)benzene-1,4-diol (R09737, EC 2.1.1.201). Catalysed by demethylmenaquinone methyltransferase / 2-methoxy-6-polyprenyl-1,4-benzoquinol methylase: CO230_03380.
Cob(II)yrinate a,c diamide => Adenosyl cobyrinate a,c diamide. 2 ATP + 2 Cob(II)yrinate a,c diamide + [Reduced NADPH---hemoprotein reductase] <=> 2 Triphosphate + 2 Adenosyl cobyrinate a,c diamide + [Oxidized NADPH---hemoprotein reductase] (R12184, EC 2.5.1.17). Catalysed by cob(I)alamin adenosyltransferase: CO230_10480.
Coproporphyrin III => Fe-coproporphyrin III. Fe-coproporphyrin III + 2 H+ <=> Coproporphyrin III + Fe2+ (R11329, EC 4.99.1.9). Catalysed by protoporphyrin/coproporphyrin ferrochelatase: CO230_10150.
D-Fructose 6-phosphate => D-Mannose 6-phosphate. D-Mannose 6-phosphate <=> D-Fructose 6-phosphate (R00772, EC 5.3.1.8). Catalysed by mannose-6-phosphate isomerase: CO230_01255, CO230_09580.
UDP-glucose => UDP-glucuronate. UDP-glucose + H2O + 2 NAD+ <=> UDP-glucuronate + 2 NADH + 2 H+ (R00286, EC 1.1.1.22). Catalysed by UDPglucose 6-dehydrogenase: CO230_10780.
2-Oxo-3-hydroxy-4-phosphobutanoate <=> O-Phospho-4-hydroxy-L-threonine. O-Phospho-4-hydroxy-L-threonine + 2-Oxoglutarate <=> 2-Oxo-3-hydroxy-4-phosphobutanoate + L-Glutamate (R05085, EC 2.6.1.52). Catalysed by phosphoserine aminotransferase: CO230_06670.
3-Amino-2-oxopropyl phosphate => Pyridoxine phosphate. 3-Amino-2-oxopropyl phosphate + 1-Deoxy-D-xylulose 5-phosphate <=> Pyridoxine phosphate + Orthophosphate + 2 H2O (R05838, EC 2.6.99.2). Catalysed by pyridoxine 5-phosphate synthase: CO230_02525.
Pyridoxine phosphate => Pyridoxal phosphate. Pyridoxine phosphate + Oxygen <=> Hydrogen peroxide + Pyridoxal phosphate (R00278, EC 1.4.3.5). Catalysed by pyridoxamine 5'-phosphate oxidase: pdxH (CO230_07950).
Thiamin monophosphate => Thiamine. Thiamin monophosphate + H2O <=> Thiamine + Orthophosphate (R02135, EC 3.1.3.1). Catalysed by alkaline phosphatase: CO230_02780.
Thiamine => Thiamin diphosphate. ATP + Thiamine <=> AMP + Thiamin diphosphate (R00619, EC 2.7.6.2). Catalysed by thiamine pyrophosphokinase: CO230_10475.
L-Glutamine => Carbamoyl phosphate. 2 ATP + L-Glutamine + HCO3- + H2O <=> 2 ADP + Orthophosphate + L-Glutamate + Carbamoyl phosphate (R00575, EC 6.3.5.5). Catalysed by carbamoyl-phosphate synthase large subunit: CO230_06765; carbamoyl-phosphate synthase small subunit: CO230_06775.
Carbamoyl phosphate => N-Carbamoyl-L-aspartate. Carbamoyl phosphate + L-Aspartate <=> Orthophosphate + N-Carbamoyl-L-aspartate (R01397, EC 2.1.3.2). Catalysed by aspartate carbamoyltransferase catalytic subunit: CO230_06780.
N-Carbamoyl-L-aspartate => (S)-Dihydroorotate. (S)-Dihydroorotate + H2O <=> N-Carbamoyl-L-aspartate (R01993, EC 3.5.2.3). Catalysed by dihydroorotase: CO230_01055.
(S)-Dihydroorotate => Orotate. (S)-Dihydroorotate + Quinone <=> Orotate + Hydroquinone (R01868, EC 1.3.5.2). Catalysed by dihydroorotate dehydrogenase: CO230_00290.
Orotate + 5-Phospho-alpha-D-ribose 1-diphosphate => Orotidine 5'-phosphate. Orotidine 5'-phosphate + Diphosphate <=> Orotate + 5-Phospho-alpha-D-ribose 1-diphosphate (R01870, EC 2.4.2.10). Catalysed by uridine monophosphate synthetase: CO230_08525.
Orotidine 5'-phosphate => UMP. Orotidine 5'-phosphate <=> UMP + CO2 (R00965, EC 4.1.1.23). Catalysed by uridine monophosphate synthetase: CO230_08525.
3-Aminopropanal => beta-Alanine. 3-Aminopropanal + NAD+ + H2O <=> beta-Alanine + NADH + H+ (R00904, EC 1.2.1.3). Catalysed by aldehyde dehydrogenase (NAD+): CO230_07190.
Chorismate => 4-Amino-4-deoxychorismate. Chorismate + L-Glutamine <=> 4-Amino-4-deoxychorismate + L-Glutamate (R01716, EC 2.6.1.85). Catalysed by para-aminobenzoate synthetase component I: CO230_11670.
4-Amino-4-deoxychorismate => 4-Aminobenzoate. 4-Amino-4-deoxychorismate <=> 4-Aminobenzoate + Pyruvate (R05553, EC 4.1.3.38). Catalysed by 4-amino-4-deoxychorismate lyase: CO230_11675.
GTP => 7,8-Dihydroneopterin 3'-triphosphate. GTP + H2O <=> 7,8-Dihydroneopterin 3'-triphosphate + Formate (R00424, EC 3.5.4.16). Catalysed by GTP cyclohydrolase IA: CO230_10385.
7,8-Dihydroneopterin 3'-triphosphate => 6-Pyruvoyltetrahydropterin. 7,8-Dihydroneopterin 3'-triphosphate <=> 6-Pyruvoyltetrahydropterin + Triphosphate (R04286, EC 4.2.3.12). Catalysed by 6-pyruvoyltetrahydropterin/6-carboxytetrahydropterin synthase: CO230_08105.
NAD+ => NADP+. ATP + NAD+ <=> ADP + NADP+ (R00104, EC 2.7.1.23). Catalysed by NAD+ kinase: CO230_11590.
Dihydrofolate <=> Folate. Dihydrofolate + NAD+ <=> Folate + NADH + H+ (R02235, EC 1.5.1.3). Catalysed by dihydrofolate reductase: CO230_09765.
Folate => Tetrahydrofolate. Tetrahydrofolate + 2 NAD+ <=> Folate + 2 NADH + 2 H+ (R00937, EC 1.5.1.3). Catalysed by dihydrofolate reductase: CO230_09765.
Tetrahydrofolate <=> THF-L-glutamate. ATP + Tetrahydrofolate + L-Glutamate <=> ADP + Orthophosphate + THF-L-glutamate (R00942, EC 6.3.2.17). Catalysed by dihydrofolate synthase / folylpolyglutamate synthase: CO230_00310.
Folate => Tetrahydrofolate. Tetrahydrofolate + 2 NADP+ <=> Folate + 2 NADPH + 2 H+ (R00940, EC 1.5.1.3). Catalysed by dihydrofolate reductase: CO230_09765.
Dihydrofolate <=> Folate. Dihydrofolate + NADP+ <=> Folate + NADPH + H+ (R02236, EC 1.5.1.3). Catalysed by dihydrofolate reductase: CO230_09765.
UDP-glucuronate <=> UDP-D-galacturonate (R01385, EC 5.1.3.6). Catalysed by UDP-glucuronate 4-epimerase: CO230_11525.
Enzyme N6-(dihydrolipoyl)lysine <=> Enzyme N6-(lipoyl)lysine. Enzyme N6-(dihydrolipoyl)lysine + NAD+ <=> Enzyme N6-(lipoyl)lysine + NADH + H+ (R07618, EC 1.8.1.4). Catalysed by dihydrolipoyl dehydrogenase: lpdA (CO230_04405), lpdA (CO230_06695).
L-Methionine => S-Adenosyl-L-methionine. Orthophosphate + Diphosphate + S-Adenosyl-L-methionine <=> ATP + L-Methionine + H2O (R00177, EC 2.5.1.6). Catalysed by S-adenosylmethionine synthetase: CO230_00805.
Nicotinamide => Nicotinate. Nicotinamide + H2O <=> Nicotinate + Ammonia (R01268, EC 3.5.1.19). Catalysed by nicotinamidase/pyrazinamidase: CO230_05185.
Nicotinate => Nicotinate D-ribonucleotide. Nicotinate D-ribonucleotide + Diphosphate + ADP + Orthophosphate <=> Nicotinate + 5-Phospho-alpha-D-ribose 1-diphosphate + ATP + H2O + H+ (R01724, EC 6.3.4.21). Catalysed by nicotinate phosphoribosyltransferase: pncB (CO230_01880).
Cob(I)alamin => Cobamide coenzyme. ATP + Cob(I)alamin <=> Triphosphate + Cobamide coenzyme (R01492, EC 2.5.1.17). Catalysed by cob(I)alamin adenosyltransferase: CO230_10480.
3-(4-Hydroxyphenyl)pyruvate => Homogentisate. 3-(4-Hydroxyphenyl)pyruvate + Oxygen <=> Homogentisate + CO2 (R02521, EC 1.13.11.27). Catalysed by 4-hydroxyphenylpyruvate dioxygenase: hppD (CO230_03045).
L-Cysteine => [Enzyme]-S-sulfanylcysteine. [Enzyme]-cysteine + L-Cysteine <=> [Enzyme]-S-sulfanylcysteine + L-Alanine (R07460, EC 2.8.1.7). Catalysed by cysteine desulfurase: CO230_07715.
Octanoic acid => [Lipoyl-carrier protein E2]-N6-octanoyl-L-lysine. ATP + Octanoic acid + Lipoyl-carrier protein E2 <=> [Lipoyl-carrier protein E2]-N6-octanoyl-L-lysine + AMP + Diphosphate (R12429, EC 6.3.1.20). Catalysed by lipoate---protein ligase: CO230_02200.
7,8-Dihydrobiopterin => Tetrahydrobiopterin. Tetrahydrobiopterin + NADP+ <=> 7,8-Dihydrobiopterin + NADPH + H+ (R11765, EC 1.5.1.3). Catalysed by dihydrofolate reductase: CO230_09765.
THF-polyglutamate <=> THF-polyglutamate. ATP + THF-polyglutamate(n) + L-Glutamate <=> ADP + Orthophosphate + THF-polyglutamate(n+1) (R04241, EC 6.3.2.17). Catalysed by dihydrofolate synthase / folylpolyglutamate synthase: CO230_00310.

[Modules complete in this genome]
Tetrahydrofolate biosynthesis, GTP => THF (M00126)
Pyrimidine ribonucleotide biosynthesis, UMP => UDP/UTP,CDP/CTP (M00052)
NAD biosynthesis, aspartate => quinolinate => NAD (M00115)
Coenzyme A biosynthesis, pantothenate => CoA (M00120)
Lipoic acid biosynthesis, plants and bacteria, octanoyl-ACP => dihydrolipoyl-E2/H (M00881)
